Pathway: Oxidative phosphorylation - Methanosarcina siciliae T4/M
KEGG pathway msw00190
Organism: Methanosarcina siciliae T4/M (Prokaryotes > Archaea > Methanobacteriota > Methanosarcina)
Genes are placed on KEGG's reference pathway by orthology. The organism may not use every step.
Class: Metabolism > Energy metabolism

Genes
- MSSIT_0143: cytochrome C oxidase, subunit II, putative [K02275; EC 7.1.1.9]
- MSSIT_3049: Cytochrome d ubiquinol oxidase subunit I [K00425; EC 7.1.1.7]
- MSSIT_3048: Cytochrome d ubiquinol oxidase subunit II [K00426; EC 7.1.1.7]
- MSSIT_1410: Sodium-transporting ATPase subunit A [K02111; EC 7.1.2.2, 7.2.2.1]
- MSSIT_1404: Sodium-transporting ATPase subunit D [K02112; EC 7.1.2.2, 7.2.2.1]
- MSSIT_1411: Sodium-transporting ATPase subunit G [K02115]
- MSSIT_1405: ATP synthase epsilon chain [K02114]
- MSSIT_1407: Sodium-transporting ATPase subunit B [K02108]
- MSSIT_1409: ATP synthase B chain [K02109]
- MSSIT_1408: Sodium-transporting ATPase subunit E [K02110]
- MSSIT_3517: V-type ATP synthase subunit A [K02117; EC 7.1.2.2, 7.2.2.1]
- MSSIT_3516: V-type ATP synthase subunit B [K02118]
- MSSIT_3519: V-type ATP synthase subunit C [K02119]
- MSSIT_3515: V-type ATP synthase subunit D [K02120]
- MSSIT_3520: V-type ATP synthase subunit E [K02121]
- MSSIT_3518: V-type ATP synthase subunit F [K02122]
- MSSIT_3523: V-type ATP synthase subunit G [K02107]
- MSSIT_3522: V-type ATP synthase subunit I [K02123]
- MSSIT_3521: V-type ATP synthase subunit K [K02124]
- MSSIT_2250: Lead, cadmium, zinc and mercury transporting ATPase [K01535; EC 7.1.2.1]
- MSSIT_1494: Lead, cadmium, zinc and mercury transporting ATPase [K01535; EC 7.1.2.1]
- MSSIT_2474: Inorganic pyrophosphatase [K01507; EC 3.6.1.1]
- MSSIT_2729: Inorganic pyrophosphatase [K01507; EC 3.6.1.1]
- MSSIT_2360: Inorganic pyrophosphatase [K01507; EC 3.6.1.1]
- MSSIT_3963: Polyphosphate kinase [K00937; EC 2.7.4.1]

Modules complete in this genome
- V/A-type ATPase, prokaryotes (M00159)
